A KEGG organism pathway
Organism: Histophilus somni 129PT (Prokaryotes > Bacteria > other Gammaproteobacteria > Histophilus)
Projected from a reference pathway through KEGG orthologs, so not all of it need apply to this organism.

[Interactions and regulation (reference wiring, genes placed by orthology)]
Key: -> activation, -| inhibition, => induced expression, =| repressed expression, --- binding, -+- dissociation, ..> indirect effect, -/- lost interaction, ... state change.
ptsI -> ptsH (phosphorylation)
ptsH -> crr; HS_0437 [celB]; mtlA; the complex of manZ + manY + manX; the complex of srlE + srlB + srlA; the complex of gatB + gatC + gatA (phosphorylation)
crr is linked to D-Glucose 6-phosphate (relation type not given)
The complex of manZ + manY + manX is linked to D-Mannose 6-phosphate (relation type not given)
crr is linked to Maltose 6'-phosphate/D-Glucose 6-phosphate (relation type not given)
crr is linked to Arbutin 6-phosphate/Salicin 6-phosphate/6-Phospho-beta-D-glucosyl-(1,4)-D-glucose (relation type not given)
crr is linked to N-Acetylmuramic acid 6-phosphate (relation type not given)
crr is linked to alpha,alpha'-Trehalose 6-phosphate (relation type not given)
The complex of gatB + gatC + gatA is linked to Galactitol 1-phosphate (relation type not given)
The complex of srlE + srlB + srlA is linked to Sorbitol 6-phosphate (relation type not given)
mtlA is linked to D-Mannitol 1-phosphate (relation type not given)
HS_0437 [celB] is linked to N,N'-Diacetylchitobiose 6'-phosphate/6-Phospho-beta-D-glucosyl-(1,4)-D-glucose (relation type not given)
D-Glucose is linked to crr (relation type not given)
D-Mannose is linked to the complex of manZ + manY + manX (relation type not given)
Maltose/D-Glucose is linked to crr (relation type not given)
Arbutin/Salicin/Cellobiose is linked to crr (relation type not given)
Nitrogen is linked to ptsN (relation type not given)
alpha,alpha-Trehalose is linked to crr (relation type not given)
N-Acetylmuramate is linked to crr (relation type not given)
D-Sorbitol is linked to the complex of srlE + srlB + srlA (relation type not given)
Galactitol is linked to the complex of gatB + gatC + gatA (relation type not given)
Mannitol is linked to mtlA (relation type not given)
Cellobiose/Chitobiose is linked to HS_0437 [celB] (relation type not given)

[Genes]
ptsI (HS_1097): phosphoenolpyruvate-protein phosphotransferase [K08483; EC 2.7.3.9]
ptsH (HS_1098): phosphocarrier protein HPr [K02784]
crr (HS_1096): PTS system glucose-specific transporter subunit [K02777; EC 2.7.1.-]
HS_0437: PTS system [K02761]
mtlA (HS_1252): mannitol-specific IIABC component, PTS system [K02798, K02800; EC 2.7.1.197, 2.7.1.197]
manX (HS_0609): protein-N(pi)-phosphohistidine-sugar phosphotransferase (phosphotransferase system mannose/fructose-specific IIA component) [K02793, K02794; EC 2.7.1.191, 2.7.1.191]
manY (HS_0608): protein-N(pi)-phosphohistidine-sugar phosphotransferase (mannose-specific phosphotransferase system IIC component) [K02795]
manZ (HS_0607): PTS system mannose-specific transporter subunit IID [K02796]
srlB (HS_0677): PTS system glucitol/sorbitol-specific transporter subunit IIA [K02781; EC 2.7.1.198]
srlE (HS_0678): PTS system, glucitol/sorbitol-specific IIBC component [K02782; EC 2.7.1.198]
srlA (HS_0679): PTS system, glucitol/sorbitol-specific IIC2 component [K02783]
gatA (HS_1144): PTS system galactitol-specific transporter subunit IIA [K02773; EC 2.7.1.200]
gatB (HS_1143): PTS system galactitol-specific transporter subunit IIB [K02774; EC 2.7.1.200]
gatC (HS_1142): PTS system, galactitol-specific IIC component [K02775]
ptsN (HS_1177): nitrogen regulatory IIA protein [K02806; EC 2.7.1.-]

The pathway described above: Phosphotransferase system (PTS) - Histophilus somni 129PT
KEGG pathway hso02060
Class: Environmental Information Processing > Membrane transport
